One subsystem of 1952413.0 (lanl/friendlyNets), a genome-scale metabolic model of Ruminococcaceae bacterium UBA6392: 13 reactions and 13 genes.
The model file names no subsystems; reactions are grouped by the subsystem or pathway that their identifiers have in BiGG, VMH, KEGG or MetaCyc, so a group may be only a fragment of its pathway.

1. ATP:L-aspartate 4-phosphotransferase, EC 2.7.2.4
   ATP + L-Aspartate ⇌ 4-Phospho-L-aspartate + ADP  (cytosol)
   Genes: MCX7657420.1

2. L-Aspartate-4-semialdehyde:NADP+ oxidoreductase (phosphorylating), EC 1.2.1.11
   NADPH + H+ + 4-Phospho-L-aspartate → NADP + Phosphate + L-Aspartate4-semialdehyde  (cytosol)
   Genes: MCX7658650.1

3. L-Homoserine:NAD+ oxidoreductase, EC 1.1.1.3
   L-Homoserine + NAD ⇌ NADH + H+ + L-Aspartate4-semialdehyde  (cytosol)
   Genes: MCX7658000.1

4. L-Homoserine:NADP+ oxidoreductase, EC 1.1.1.3
   NADP + L-Homoserine ⇌ NADPH + H+ + L-Aspartate4-semialdehyde  (cytosol)
   Genes: MCX7658000.1

5. 5,10-Methylenetetrahydrofolate:glycine hydroxymethyltransferase, EC 2.1.2.1
   H2O + Glycine + 5-10-Methylenetetrahydrofolate ⇌ Tetrahydrofolate + L-Serine  (cytosol)
   Genes: MCX7658374.1

6. L-serine hydro-lyase [adding 1-C-(indol-3-yl)glycerol 3-phosphate; L-tryptophan and glyceraldehyde-3-phosphate-forming], EC 4.2.1.20
   L-Serine + Indoleglycerol phosphate → H2O + L-Tryptophan + Glyceraldehyde3-phosphate  (cytosol)
   Genes: MCX7657429.1 and MCX7657428.1

7. L-serine hydro-lyase (adding homocysteine; L-cystathionine-forming), EC 4.2.1.22
   L-Serine + Homocysteine → H2O + (2R)-2-azaniumyl-4-{[(2R)-2-azaniumyl-2-carboxylatoethyl]sulfanyl}butanoate  (cytosol)

8. ATP:L-homoserine O-phosphotransferase, EC 2.7.1.39
   ATP + L-Homoserine → O-Phospho-L-homoserine + ADP + H+  (cytosol)
   Genes: MCX7658001.1

9. O-phospho-L-homoserine phosphate-lyase (adding water;L-threonine-forming), EC 4.2.3.1, 4.2.99.2
   H2O + O-Phospho-L-homoserine → Phosphate + L-Threonine  (cytosol)
   Genes: MCX7657664.1

10. 3-Phospho-D-glycerate:NAD+ 2-oxidoreductase, EC 1.1.1.95
   NAD + 3-Phosphoglycerate ⇌ 3-Phosphonooxypyruvate + NADH + H+  (cytosol)
   Genes: MCX7657737.1

11. 3-Phosphoserine:2-oxoglutarate aminotransferase, EC 2.6.1.52
   phosphoserine + 2-Oxoglutarate ⇌ L-Glutamate + 3-Phosphonooxypyruvate  (cytosol)
   Genes: MCX7657736.1

12. choline dehydrogenase, EC 1.1.1.1
   NAD + Choline ⇌ Betaine aldehyde + NADH + H+  (cytosol)
   Genes: MCX7658835.1 or MCX7658339.1 or MCX7657777.1

13. Succinyl-CoA:glycine C-succinyl-transferase(decarboxylating), EC 2.3.1.37
   Glycine + H+ + Succinyl-CoA → CoA + CO2 + 5-Aminolevulinate  (cytosol)

Genes: MCX7657420.1, MCX7658374.1, MCX7658000.1, MCX7658650.1, MCX7658001.1, MCX7657664.1, MCX7657737.1, MCX7658835.1, MCX7658339.1, MCX7657777.1, MCX7657429.1, MCX7657428.1, MCX7657736.1

Subsystem: Glycine, serine and threonine metabolism